One subsystem of 180_genome (pavan-kumar-s/community_modelling), a genome-scale metabolic model of an organism or community that the file does not name: 9 reactions and 4 genes.

reaction | equation | compartment | EC | gene rule | PMID
GTP 7,8-8,9-dihydrolase (diphosphate-forming) | 3 H2O + GTP → PPi + 3 H+ + Formate + 2,5-Diamino-6-(5'-phosphoribosylamino)-4-pyrimidineone | cytosol | 3.5.4.25 | NODE_1_1902333_1901131 | -
2,5-Diamino-6-hydroxy-4-(5-phosphoribosylamino)-pyrimidine 2-aminohydrolase | H2O + H+ + 2,5-Diamino-6-(5'-phosphoribosylamino)-4-pyrimidineone → NH3 + 5-Amino-6--5-phosphoribosylaminouracil | cytosol | 3.5.4.26 | NODE_1_1904085_1903015 | -
D-ribulose 5-phosphate formate-lyase (L-3,4-dihydroxybutan-2-one 4-phosphate-forming) | D-Ribulose5-phosphate → H+ + Formate + 3-4-dihydroxy-2-butanone4-phosphate | cytosol | 4.1.99.12 | NODE_1_1902333_1901131 | -
5-amino-6-(D-ribitylamino)uracil butanedionetransferase | 4--1-D-Ribitylamino-5-aminouracil + 3-4-dihydroxy-2-butanone4-phosphate ⇌ 2 H2O + Phosphate + H+ + 6-7-Dimethyl-8--1-D-ribityllumazine | cytosol | 2.5.1.78 | NODE_1_1901098_1900640 | -
6,7-Dimethyl-8-(1-D-ribityl)lumazine:6,7-dimethyl-8-(1-D-ribityl)lumazine 2,3-butanediyltransferase | H+ + 2 6-7-Dimethyl-8--1-D-ribityllumazine → Riboflavin + 4--1-D-Ribitylamino-5-aminouracil | cytosol | 2.5.1.9 | NODE_1_1902987_1902346 | -
ATP:riboflavin 5'-phosphotransferase | Riboflavin + ATP → H+ + ADP + FMN | cytosol | 2.7.1.26 | - | -
ATP:FMN adenylyltransferase | ATP + FMN ⇌ PPi + FAD | cytosol | 2.7.7.2 | - | -
2,5-diamino-6-ribitylamino-4(3H)-pyrimidinone 5'-phosphate deaminase | H2O + H+ + 2,5-diamino-6-ribitylamino-4(3H)-pyrimidinone 5'-phosphate → NH3 + 5-Amino-6--5-phosphoribitylaminouracil | cytosol | 3.5.4.26 | NODE_1_1904085_1903015 | -
pyrimidine phosphatase | H2O + 5-Amino-6--5-phosphoribitylaminouracil → Phosphate + 4--1-D-Ribitylamino-5-aminouracil | cytosol | 3.1.3.104 | - | -

Genes: NODE_1_1902987_1902346, NODE_1_1902333_1901131, NODE_1_1904085_1903015, NODE_1_1901098_1900640

Subsystem: flavin biosynthesis III (fungi)